Pantothenate and CoA biosynthesis in an organism or community that the file does not name
Subsystem of A. balhimycina genome-scale model (Fxe/biomodels), a genome-scale metabolic model of an organism or community that the file does not name. It holds 10 reactions and 9 genes.

1. pantothenate kinase, EC 2.7.1.33
   ATP + PNTO -> 4PPNTO + ADP  (cytoplasm)
   Genes: Contig1443.orf4

2. phosphopantothenatecysteine ligase, EC 6.3.2.5
   4PPNTO + CTP + CYS -> 4PPNCYS + CMP + PPI  (cytoplasm)
   Genes: Contig1666.orf4

3. phosphopantothenoylcysteine decarboxylase, EC 4.1.1.36
   4PPNCYS -> 4PPNTE + CO2  (cytoplasm)
   Genes: Contig1666.orf4

4. pantetheine-phosphate adenylyltransferase, EC 2.7.7.3
   4PPNTE + ATP -> DPCOA + PPI  (cytoplasm)
   Genes: Contig1907.orf3

5. dephospho-CoA kinase, EC 2.7.1.24
   ATP + DPCOA -> ADP + COA  (cytoplasm)
   Genes: Contig2068.orf14

6. 3-methyl-2-oxobutanoate hydroxymethyltransferase, EC 2.1.2.11
   METTHF + OIVAL -> AKP + THF  (cytoplasm)
   Genes: Contig1147.orf2

7. 2-dehydropantoate 2-reductase, EC 1.1.1.169
   AKP + NADPH -> NADP + PANT  (cytoplasm)
   Genes: Contig2107.orf6

8. holo-acyl-carrier-protein synthase, EC 2.7.8.7
   COA -> ACP + PAP  (cytoplasm)
   Genes: Contig1205.orf1

9. [acyl-carrier-protein] phosphodiesterase, EC 3.1.4.14
   ACP -> 4PPNTE  (cytoplasm)
   Genes: Contig1265.orf3

10. 3',5'-bisphosphate nucleotidase, EC 3.1.3.7
   PAP -> AMP + PI  (cytoplasm)
   Genes: G_0036